PWY-8440 in an organism or community that the file does not name
Subsystem of MGYG000316425.gff (ParkinsonLab/ChickenGIT_modeling), a genome-scale metabolic model of an organism or community that the file does not name. It holds 4 reactions.
The model file names no subsystems; reactions are grouped by the subsystem or pathway that their identifiers have in BiGG, VMH, KEGG or MetaCyc, so a group may be only a fragment of its pathway.

reaction | equation | compartment | EC | gene rule | PMID
rxn01305_c0: 1,2-Ethanediol:NAD+ oxidoreductase | NAD + 1,2-Ethanediol <=> H+ + NADH + Glycolaldehyde | cytosol | 1.1.1.77 | - | -
rxn01615_c0: Propane-1,2-diol:NAD+ oxidoreductase | NAD + 1,2-Propanediol <=> H+ + NADH + L-Lactaldehyde | cytosol | 1.1.1.77 | - | -
rxn15317_c0: (S)-Propane-1,2-diol:NAD+ oxidoreductase | NAD + (2S)-propane-1,2-diol <=> H+ + NADH + L-Lactaldehyde | cytosol | 1.1.1.77 | - | -
rxn02209_c0: (R)-Propane-1,2-diol:NAD+ oxidoreductase | NAD + (R)-1,2-Propanediol <=> H+ + NADH + D-Lactaldehyde | cytosol | 1.1.1.77 | - | -